Pathway: Biosynthesis of nucleotide sugars - Mycobacterium intracellulare MOTT-02
KEGG pathway mit01250
Organism: Mycobacterium intracellulare MOTT-02 (Prokaryotes > Bacteria > Actinomycetota > Mycobacterium)
The steps and any description are KEGG's general ones. This genome's genes are matched to them by orthology.
Class: Pathway map

## UDP-MurNAc biosynthesis, Fru-6P => UDP-MurNAc (module M00995, complete in this genome)
1. D-Fructose 6-phosphate => D-Glucosamine 6-phosphate. L-Glutamine + D-Fructose 6-phosphate <=> L-Glutamate + D-Glucosamine 6-phosphate (R00768, EC 2.6.1.16). Catalysed by glutamine---fructose-6-phosphate transaminase (isomerizing): OCO_42490.
2. D-Glucosamine 6-phosphate => alpha-D-Glucosamine 1-phosphate. alpha-D-Glucosamine 1-phosphate <=> D-Glucosamine 6-phosphate (R02060, EC 5.4.2.10). Catalysed by phosphoglucosamine mutase: OCO_42580.
3. alpha-D-Glucosamine 1-phosphate => N-Acetyl-alpha-D-glucosamine 1-phosphate. Acetyl-CoA + alpha-D-Glucosamine 1-phosphate <=> CoA + N-Acetyl-alpha-D-glucosamine 1-phosphate (R05332, EC 2.3.1.157). Catalysed by bifunctional UDP-N-acetylglucosamine pyrophosphorylase / glucosamine-1-phosphate N-acetyltransferase: OCO_10440.
4. N-Acetyl-alpha-D-glucosamine 1-phosphate => UDP-N-acetyl-alpha-D-glucosamine. UTP + N-Acetyl-alpha-D-glucosamine 1-phosphate <=> Diphosphate + UDP-N-acetyl-alpha-D-glucosamine (R00416, EC 2.7.7.23). Catalysed by bifunctional UDP-N-acetylglucosamine pyrophosphorylase / glucosamine-1-phosphate N-acetyltransferase: OCO_10440.
5. UDP-N-acetyl-alpha-D-glucosamine => UDP-N-acetyl-3-(1-carboxyvinyl)-D-glucosamine. Phosphoenolpyruvate + UDP-N-acetyl-alpha-D-glucosamine <=> UDP-N-acetyl-3-(1-carboxyvinyl)-D-glucosamine + Orthophosphate (R00660, EC 2.5.1.7). Catalysed by UDP-N-acetylglucosamine 1-carboxyvinyltransferase: OCO_15930.
6. UDP-N-acetyl-3-(1-carboxyvinyl)-D-glucosamine => UDP-N-acetylmuramate. UDP-N-acetylmuramate + NAD+ <=> UDP-N-acetyl-3-(1-carboxyvinyl)-D-glucosamine + NADH + H+ (R03191, EC 1.3.1.98). Catalysed by UDP-N-acetylmuramate dehydrogenase: OCO_45610. Alternatively: UDP-N-acetylmuramate + NADP+ <=> UDP-N-acetyl-3-(1-carboxyvinyl)-D-glucosamine + NADPH + H+ (R03192, EC 1.3.1.98). Catalysed by UDP-N-acetylmuramate dehydrogenase: OCO_45610.

## GDP-D-Rha4N biosynthesis, Fru-6P => GDP-D-Rha4N (module M01006, complete in this genome)
1. D-Fructose 6-phosphate <=> D-Mannose 6-phosphate. D-Mannose 6-phosphate <=> D-Fructose 6-phosphate (R00772, EC 5.3.1.8). Catalysed by mannose-6-phosphate isomerase: OCO_40770.
2. D-Mannose 6-phosphate <=> D-Mannose 1-phosphate (R01818, EC 5.4.2.8). Catalysed by phosphomannomutase: OCO_40790, OCO_41520.
3. D-Mannose 1-phosphate => GDP-mannose. GTP + D-Mannose 1-phosphate <=> Diphosphate + GDP-mannose (R00885, EC 2.7.7.13). Catalysed by mannose-1-phosphate guanylyltransferase: OCO_40870.
4. GDP-mannose => GDP-4-dehydro-6-deoxy-D-mannose. GDP-mannose <=> GDP-4-dehydro-6-deoxy-D-mannose + H2O (R00888, EC 4.2.1.47). Catalysed by GDPmannose 4,6-dehydratase: OCO_31020, OCO_31130.
5. GDP-4-dehydro-6-deoxy-D-mannose => GDP-4-amino-4,6-dideoxy-alpha-D-mannose. GDP-4-amino-4,6-dideoxy-alpha-D-mannose + 2-Oxoglutarate <=> GDP-4-dehydro-6-deoxy-D-mannose + L-Glutamate (R10460, EC 2.6.1.102). Catalysed by perosamine synthetase: OCO_31080.

## UDP-Glc biosynthesis, Glc => UDP-Glc (module M00549, complete in this genome)
1. alpha-D-Glucose => alpha-D-Glucose 6-phosphate. ATP + alpha-D-Glucose <=> ADP + alpha-D-Glucose 6-phosphate (R01786, EC 2.7.1.2). Catalysed by glucokinase: OCO_44040. Alternatively: Polyphosphate + alpha-D-Glucose <=> Polyphosphate + alpha-D-Glucose 6-phosphate (R02189, EC 2.7.1.63). Catalysed by polyphosphate glucokinase: OCO_34240.
2. alpha-D-Glucose 6-phosphate => D-Glucose 1-phosphate. D-Glucose 1-phosphate <=> alpha-D-Glucose 6-phosphate (R00959, EC 5.4.2.2). Catalysed by phosphoglucomutase: OCO_38030.
3. D-Glucose 1-phosphate => UDP-glucose. UTP + D-Glucose 1-phosphate <=> Diphosphate + UDP-glucose (R00289, EC 2.7.7.9). Catalysed by UTP--glucose-1-phosphate uridylyltransferase: OCO_09740.

## dTDP-L-Rha biosynthesis, Glc-1P => dTDP-L-Rha (module M00793, complete in this genome)
1. D-Glucose 1-phosphate => dTDP-glucose. dTTP + D-Glucose 1-phosphate <=> Diphosphate + dTDP-glucose (R02328, EC 2.7.7.24). Catalysed by glucose-1-phosphate thymidylyltransferase: OCO_47240.
2. dTDP-glucose => dTDP-4-oxo-6-deoxy-D-glucose. dTDP-glucose <=> dTDP-4-oxo-6-deoxy-D-glucose + H2O (R06513, EC 4.2.1.46). Catalysed by dTDP-glucose 4,6-dehydratase: OCO_42970, OCO_46480.
3. dTDP-4-oxo-6-deoxy-D-glucose <=> dTDP-4-dehydro-beta-L-rhamnose (R06514, EC 5.1.3.13). Catalysed by dTDP-4-dehydrorhamnose 3,5-epimerase: OCO_10200, OCO_31060, OCO_42980.
4. dTDP-4-dehydro-beta-L-rhamnose => dTDP-L-rhamnose. dTDP-L-rhamnose + NADP+ <=> dTDP-4-dehydro-beta-L-rhamnose + NADPH + H+ (R02777, EC 1.1.1.133). Catalysed by dTDP-4-dehydrorhamnose reductase: OCO_40890.

## UDP-Gal biosynthesis, Gal => UDP-Gal (module M00554, complete in this genome)
1. alpha-D-Galactose => alpha-D-Galactose 1-phosphate. ATP + alpha-D-Galactose <=> ADP + alpha-D-Galactose 1-phosphate (R01092, EC 2.7.1.6). Catalysed by galactokinase: OCO_44460.
2. alpha-D-Galactose 1-phosphate => UDP-alpha-D-galactose. UDP-glucose + alpha-D-Galactose 1-phosphate <=> D-Glucose 1-phosphate + UDP-alpha-D-galactose (R00955, EC 2.7.7.12). Catalysed by UDPglucose--hexose-1-phosphate uridylyltransferase: OCO_44470.

## UDP-GlcA/GalA biosynthesis, UDP-Glc => UDP-GlcA => UDP-GalA (module M00999, complete in this genome)
1. UDP-glucose => UDP-glucuronate. UDP-glucose + H2O + 2 NAD+ <=> UDP-glucuronate + 2 NADH + 2 H+ (R00286, EC 1.1.1.22). Catalysed by UDPglucose 6-dehydrogenase: OCO_47300.
2. UDP-glucuronate <=> UDP-D-galacturonate (R01385, EC 5.1.3.6). Catalysed by UDP-glucuronate 4-epimerase: OCO_07870, OCO_25960.

## UDP-Galf biosynthesis, UDP-Glc => UDP-Galf (module M01004, complete in this genome)
1. UDP-glucose <=> UDP-alpha-D-galactose (R00291, EC 5.1.3.2). Catalysed by UDP-glucose 4-epimerase: OCO_04320, OCO_35900, OCO_37020, OCO_45440.
2. UDP-alpha-D-galactose <=> UDP-alpha-D-galactofuranose (R00505, EC 5.4.99.9). Catalysed by UDP-galactopyranose mutase: OCO_02140.

## GDP-DDmanHep biosynthesis, sedoheptulose-7P => GDP-DDmanHep (module M01028, partly present)
1. Sedoheptulose 7-phosphate <=> D-glycero-alpha-D-manno-Heptose 7-phosphate (R09769, EC 5.3.1.28). Catalysed by D-sedoheptulose 7-phosphate isomerase: OCO_09900.
2. D-glycero-alpha-D-manno-Heptose 7-phosphate => D-glycero-alpha-D-manno-Heptose 1,7-bisphosphate. D-glycero-alpha-D-manno-Heptose 7-phosphate + ATP <=> D-glycero-alpha-D-manno-Heptose 1,7-bisphosphate + ADP (R09770, EC 2.7.1.168). Catalysed by D-glycero-alpha-D-manno-heptose-7-phosphate kinase: OCO_09890.
3. D-glycero-alpha-D-manno-Heptose 1,7-bisphosphate => D-glycero-alpha-D-manno-Heptose 1-phosphate. D-glycero-alpha-D-manno-Heptose 1,7-bisphosphate + H2O <=> D-glycero-alpha-D-manno-Heptose 1-phosphate + Orthophosphate (R09771, EC 3.1.3.83). Catalysed by D-glycero-D-manno-heptose 1,7-bisphosphate phosphatase: OCO_09910.
4. D-glycero-alpha-D-manno-Heptose 1-phosphate => GDP-D-glycero-alpha-D-manno-heptose. Reaction R09772. No gene is listed for this step.

## CDP-Abe biosynthesis, Glc-1P => CDP-Abe (module M01030, partly present)
1. D-Glucose 1-phosphate => CDP-glucose. CTP + D-Glucose 1-phosphate <=> Diphosphate + CDP-glucose (R00956, EC 2.7.7.33). Catalysed by glucose-1-phosphate cytidylyltransferase: OCO_31040.
2. CDP-glucose => CDP-4-dehydro-6-deoxy-D-glucose. CDP-glucose <=> CDP-4-dehydro-6-deoxy-D-glucose + H2O (R02426, EC 4.2.1.45). Catalysed by CDP-glucose 4,6-dehydratase: OCO_31050.
3. CDP-4-dehydro-6-deoxy-D-glucose => CDP-4-dehydro-3,6-dideoxy-D-glucose. Reaction R03391 or R03392. No gene is listed for this step.
4. CDP-4-dehydro-3,6-dideoxy-D-glucose => CDP-abequose. Reaction R08711. No gene is listed for this step.

## Further reactions
- Sedoheptulose 7-phosphate <=> D-glycero-beta-D-manno-Heptose 7-phosphate (R05645, EC 5.3.1.28). Catalysed by D-sedoheptulose 7-phosphate isomerase: OCO_09900.
- D-glycero-beta-D-manno-Heptose 1,7-bisphosphate => D-glycero-beta-D-manno-Heptose 1-phosphate. D-glycero-beta-D-manno-Heptose 1,7-bisphosphate + H2O <=> D-glycero-beta-D-manno-Heptose 1-phosphate + Orthophosphate (R05647, EC 3.1.3.82). Catalysed by D-glycero-D-manno-heptose 1,7-bisphosphate phosphatase: OCO_09910.
- GDP-4-dehydro-6-deoxy-D-mannose => GDP-L-fucose. GDP-L-fucose + NADP+ <=> GDP-4-dehydro-6-deoxy-D-mannose + NADPH + H+ (R05692, EC 1.1.1.271). Catalysed by GDP-L-fucose synthase: OCO_31010.
- D-Glucose 1-phosphate => ADP-glucose. ATP + D-Glucose 1-phosphate <=> Diphosphate + ADP-glucose (R00948, EC 2.7.7.27). Catalysed by glucose-1-phosphate adenylyltransferase: OCO_12670.
- dTDP-6-deoxy-beta-L-talose <=> dTDP-L-rhamnose (R10279, EC 5.1.3.25). Catalysed by dTDP-L-rhamnose 4-epimerase: OCO_31220, OCO_44950.
- alpha-D-Glucose 6-phosphate <=> D-Fructose 6-phosphate (R13199, EC 5.3.1.9). Catalysed by glucose-6-phosphate isomerase: OCO_09360.
- UDP-L-arabinose <=> UDP-L-arabinofuranose (R09009, EC 5.4.99.9). Catalysed by UDP-galactopyranose mutase: OCO_02140.
- D-Fructose => D-Fructose 6-phosphate. ATP + D-Fructose <=> ADP + D-Fructose 6-phosphate (R00760, EC 2.7.1.4). Catalysed by fructokinase: OCO_09240.

## Modules complete in this genome
- UDP-Glc biosynthesis, Glc => UDP-Glc (M00549)
- UDP-Gal biosynthesis, Gal => UDP-Gal (M00554)
- dTDP-L-Rha biosynthesis, Glc-1P => dTDP-L-Rha (M00793)
- UDP-GlcNAc biosynthesis, prokaryotes, Fru-6P => UDP-GlcNAc (M00909)
- UDP-MurNAc biosynthesis, Fru-6P => UDP-MurNAc (M00995)
- GDP-L-Fuc biosynthesis, GDP-Man => GDP-L-Fuc (M01016)
- UDP-GlcA/GalA biosynthesis, UDP-Glc => UDP-GlcA => UDP-GalA (M00999)
- GDP-D-Rha4N biosynthesis, Fru-6P => GDP-D-Rha4N (M01006)
- UDP-Galf biosynthesis, UDP-Glc => UDP-Galf (M01004)
- GDP-Man biosynthesis, Fru-6P => GDP-Man (M01000)
